Reactions with no subsystem in Streptococcus pneumoniae GA19077
Subsystem of AGORA2 Streptococcus pneumoniae GA19077, a genome-scale metabolic model of Streptococcus pneumoniae GA19077, version 2.01. It holds 4 reactions and 5 genes.

1. ATP synthase (four protons for one ATP) (ATPS4), EC 3.6.3.14
   ADP [cytosol] + 4 H+ [extracellular space] + phosphate [cytosol] -> ATP [cytosol] + H2O [cytosol] + 3 H+ [cytosol]
   Genes: SPAR56_RS10895 and SPAR56_RS10890 and unknown gene and SPAR56_RS10900 and unknown genes and SPAR56_RS10910 and unknown gene and SPAR56_RS10905
   MetaNetX MNXR81785

2. Trimethylamine N-oxide reductase (menaquinol 8) (TMAOR1), EC 1.6.6.9
   H+ + Menaquinol 8 + Trimethylamine N-oxide -> H2O + Menaquinone 8 + trimethylamine  (cytosol)
   MetaNetX MNXR26708

3. bio1
   0.0079397 10-Formyltetrahydrofolate + 0.0079397 2-Demethylmenaquinone 8 + 0.0079397 5-Methyltetrahydrofolate + 0.0079397 acyl carrier protein + 0.0018061 Peptidoglycan polymer (n subunits) + 0.0079397 Adenosylcobalamin + 0.0018061 Anteisoheptadecanoyllipoteichoic acid (n=24), linked, unsubstituted + 0.0018061 Anteisoheptadecanoyllipoteichoic acid (n=24), linked, N-acetyl-D-glucosamine + 0.0018061 Anteisoheptadecanoyllipoteichoic acid (n=24), linked, D-alanine substituted + 0.0018061 Anteisoheptadecanoyllipoteichoic acid (n=24), linked, glucose substituted + 0.26756 L-alanine + 0.0079397 S-Adenosyl-L-methionine + 0.1934 L-arginine + 0.14833 L-asparagine + 0.14833 L-aspartate + 41.2914 ATP + 0.0079397 calcium(2+) + 0.0079397 Chloride + 0.0085871 cardiolipin (tetraoctadecanoyl, n-C18:0) + 0.0085871 cardiolipin (14-methyl-hexadecanoyl, anteiso-C17) + 0.0085871 cardiolipin (15-methyl-hexadecanoyl, iso-C17) + 0.0079397 CoA + 0.0079397 Co2+ + 0.026124 CTP + 0.0079397 Cu2+ + 0.056954 L-cysteine + 0.016206 dATP + 0.01067 dCTP + 0.01067 dGTP + DNA replication + 0.016206 dTTP + 0.0079397 FAD + 0.0079397 Fe2+ + 0.0079397 Fe3+ + 0.261 L-glutamine + 0.261 L-glutamate + 0.40933 Glycine + 0.0018061 glycerol teichoic acid (n=45), linked, unsubstituted + 0.0018061 glycerol teichoic acid (n=45), linked, D-ala substituted + 0.0018061 glycerol teichoic acid (n=45), linked, glucose substituted + 0.0079397 Reduced glutathione + 0.042403 GTP + 41.257 H+ + 0.081948 L-histidine + 0.0018061 Isoheptadecanoyllipoteichoic acid (n=24), linked, unsubstituted + 0.0018061 Isoheptadecanoyllipoteichoic acid (n=24), linked, N-acetyl-D-glucosamine + 0.0018061 Isoheptadecanoyllipoteichoic acid (n=24), linked, D-alanine substituted + 0.0018061 Isoheptadecanoyllipoteichoic acid (n=24), linked, glucose substituted + 0.27043 L-isoleucine + 0.0079397 potassium + 0.34746 L-leucine + 0.3237 L-lysine + 0.1135 L-methionine + 0.0079397 magnesium + 0.0079397 Mn2+ + 0.0079397 Menaquinone 8 + 0.0079397 NAD+ + 0.0079397 NADP+ + 0.0085871 phosphatidylethanolamine (dioctadecanoyl, n-C18:0) + 0.0085871 Phosphatidylethanolamine (14-methyl-hexadecanoyl, anteiso-C17) + 0.0085871 Phosphatidylethanolamine (15-methyl-hexadecanoyl, iso-C17) + 0.0085871 Phosphatidylglycerol (dioctadecanoyl, n-C18:0) + 0.0085871 Phosphatidylglycerol (14-methyl-hexadecanoyl, anteiso-C17) + 0.0085871 Phosphatidylglycerol (15-methyl-hexadecanoyl, iso-C17) + 0.17619 L-phenylalanine + 0.0079397 Protoheme + 0.16103 L-proline + Protein biosynthesis + 0.0079397 Putrescine + 0.0079397 Pyridoxal 5-phosphate + 0.0079397 Ubiquinone-8 + 0.0079397 Riboflavin + RNA transcription + 0.21675 L-serine + 0.0079397 Siroheme + 0.0079397 sulfate + 0.0079397 Spermidine + 0.0018061 Stearoyllipoteichoic acid (n=24), linked, unsubstituted + 0.0018061 Stearoyllipoteichoic acid (n=24), linked, N-acetyl-D-glucosamine + 0.0018061 Stearoyllipoteichoic acid (n=24), linked, D-alanine substituted + 0.0018061 Stearoyllipoteichoic acid (n=24), linked, glucose substituted + 0.0018061 minor teichoic acid (acetylgalactosamine glucose phosphate, n=30) + 0.0079397 5,6,7,8-Tetrahydrofolate + 0.0079397 Thiamine diphosphate + 0.18684 L-threonine + 0.054496 L-tryptophan + 0.11104 L-tyrosine + 0.0018061 Undecaprenyl diphosphate + 0.028225 UTP + 0.30772 L-valine + 0.0079397 Zinc -> 0.0072242 Peptidoglycan polymer (n-1 subunits) + 41.257 ADP + 0.0079397 apoprotein + Produced biomass + 0.0079397 Cobinamide + 0.0079397 5,6-Dimethylbenzimidazole + 45.354 H2O + 41.2491 phosphate + 0.1849 Diphosphate  (cytosol)

4. Trimethylamine N-oxide reductase (demethylmenaquinol 8) (TMAOR2), EC 1.6.6.9
   2-Demethylmenaquinol 8 + H+ + Trimethylamine N-oxide -> 2-Demethylmenaquinone 8 + H2O + trimethylamine  (cytosol)
   MetaNetX MNXR26771